EMBL GEMs Clostridium beijerinckii NCIMB 14988: Carbohydrates and related molecules
Organism: Clostridium beijerinckii NCIMB 14988
11 reactions and 13 genes.
The model file names no subsystems; reactions are grouped by the subsystem or pathway that their identifiers have in BiGG, VMH, KEGG or MetaCyc, so a group may be only a fragment of its pathway.

reaction | equation | compartment | EC | gene rule | PMID
Alpha amylase | Starch -> Dextrin | extracellular space | 3.2.1.1 | WP_041894146.1 | -
Beta glucosidase  cellobiose | H2O + Cellobiose -> 2 D-Glucose | extracellular space | 3.2.1.21, 3.2.1.74 | WP_041896566.1 | -
Beta glucosidase  methyl alpha D glucoside | H2O + Alpha Methyl D glucoside -> D-Glucose + Methanol | extracellular space | 3.2.1.21 | WP_041896566.1 | -
Beta glucosidase | H2O + Beta Methylglucoside -> D-Glucose + Methanol | extracellular space | 3.2.1.21 | WP_041896566.1 | -
Glyoxalate carboligase | 2 Glyoxylate + H+ -> CO2 + 2 Hydroxy 3 oxopropanoate | cytosol | 4.1.1.47 | - | -
2 hydroxy 3 oxopropionate reductase  NAD | (R)-Glycerate + NAD+ <-> H+ + NADH + 2 Hydroxy 3 oxopropanoate | cytosol | 1.1.1, 1.1.1.60 | WP_041895172.1 | -
Inositol catabolic reactions  lumped | ATP + 2-Inosose -> ADP + Dihydroxyacetone phosphate + 2 H+ + Malonate semialdehyde | cytosol | - | fba and WP_041900057.1 and WP_041900061.1 and WP_041900063.1 and WP_081098923.1 | -
Alpha N arabinofuranosidase | 3 H2O + Alpha L Arabinan -> 3 L-Arabinose | extracellular space | - | WP_041894234.1 or WP_041897230.1 | -
Methyl cis aconitase | 2-Methylcitrate <-> Methylisocitrate | cytosol | - | - | -
Maltodextrin glucosidase  dextrin | 2 H2O + Dextrin -> 2 D-Glucose | cytosol | - | WP_041894257.1 | -
Salicin 6 phosphate glucohydrolase | H2O + Salicin 6-phosphate -> D-Glucose 6-phosphate + 2 Hydroxymethyl phenol | cytosol | 3.2.1.86 | WP_041899079.1 or WP_041899146.1 | -

Genes: WP_041894146.1, WP_041896566.1, WP_041895172.1, fba, WP_041900057.1, WP_041900061.1, WP_041900063.1, WP_081098923.1, WP_041894234.1, WP_041897230.1, WP_041894257.1, WP_041899079.1, WP_041899146.1